One subsystem of EMBL GEMs Pseudoflavonifractor capillosus ATCC 29799, a genome-scale metabolic model of Pseudoflavonifractor capillosus ATCC 29799: 3 reactions and 2 genes.
The model file names no subsystems; reactions are grouped by the subsystem or pathway that their identifiers have in BiGG, VMH, KEGG or MetaCyc, so a group may be only a fragment of its pathway.

1. Isobutyryl-CoA mutase, EC 5.4.99.13
   Butanoyl-CoA <-> Isobutyryl-CoA  (cytosol)

2. 3-oxoacid CoA-transferase (Succinyl-CoA: acetoacetate), EC 2.8.3.5
   Acetoacetate + Succinyl-CoA -> Acetoacetyl-CoA + Succinate  (cytosol)
   Genes: WP_006570928.1

3. Pyruvate,phosphate dikinase., EC 2.7.9.1
   ATP + Phosphate + Pyruvate -> AMP + H+ + Phosphoenolpyruvate + Diphosphate  (cytosol)
   Genes: WP_006573222.1

Subsystem: Central Metabolism